NAD Metabolism in Streptomyces venezuelae
Subsystem of Streptomyces venezuelae (jmcamza/biotech-strains-gems), a genome-scale metabolic model of Streptomyces venezuelae. It holds 4 reactions and 3 genes.
The model file names no subsystems; reactions are grouped by the subsystem or pathway that their identifiers have in BiGG, VMH, KEGG or MetaCyc, so a group may be only a fragment of its pathway.

reaction | equation | compartment | EC | gene rule | PMID
NADS2: Nicotinate-mononucleotide adenylyltransferase | ATP + Deamino-NAD+ + L-Glutamine + H2O -> AMP + L-Glutamate + H+ + NAD+ + Diphosphate | cytosol | 6.3.5.1 | WP_055639869.1 or WP_079037641.1 | -
NMNHYD: Nicotinamide ribonucleotide phosphohydrolase | H2O + NMN -> Phosphate + N Ribosylnicotinamide C11H15N2O5 | cytosol | 3.1.3.5 | WP_055640115.1 | -
NICRNS: Nicotinate D-ribonucleotide synthase (ATP) | ATP + Nicotinate D-ribonucleoside -> ADP + H+ + Nicotinate D-ribonucleotide | cytosol | 2.7.1.173 | WP_055640115.1 | -
NT5C: 5'-nucleotidase | H2O + Nicotinate D-ribonucleotide -> Phosphate + Nicotinate D-ribonucleoside | cytosol | 3.1.3.5 | - | -

Genes: WP_055639869.1, WP_079037641.1, WP_055640115.1